One subsystem of metaCycRxns (SysBioChalmers/RAVEN), a genome-scale metabolic model of an organism or community that the file does not name: 6 reactions.

reaction | equation | compartment | EC | gene rule | PMID
UDP-N-acetylglucosamine:undecaprenylphosphate N-acetylglucosamine -1-phosphate transferase | (2Z,6Z,10Z,14Z,18Z,22Z,26Z,30Z,34E,38E)-3,7,11,15,19,23,27,31,35,39,43-undecamethyltetratetraconta-2,6,10,14,18,22,26,30,34,38,42-undecaen-1-yl phosphate + UDP-N-acetylglucosamine → Undecaprenyl diphospho N-acetyl-glucosamine + UMP | several | 2.7.8.33 | - | -
N-acetyl-alpha-D-glucosaminyl-diphospho-ditrans,octacis-undecaprenol 4-epimerase | Undecaprenyl diphospho N-acetyl-glucosamine → 2-acetamido-2-deoxy-1-O-{[({[(2Z,6Z,10Z,14Z,18Z,22Z,26Z,30Z,34E,38E)-3,7,11,15,19,23,27,31,35,39,43-undecamethyltetratetraconta-2,6,10,14,18,22,26,30,34,38,42-undecaen-1-yl]oxy}phosphinato)oxy]phosphinato}-alpha-D-galactopyranose | several | 5.1.3.26 | - | 19923219
RXN-14560 | UDP-GalNAc + 2-acetamido-2-deoxy-1-O-{[({[(2Z,6Z,10Z,14Z,18Z,22Z,26Z,30Z,34E,38E)-3,7,11,15,19,23,27,31,35,39,43-undecamethyltetratetraconta-2,6,10,14,18,22,26,30,34,38,42-undecaen-1-yl]oxy}phosphinato)oxy]phosphinato}-alpha-D-galactopyranose → 2-acetamido-3-O-(2-acetamido-2-deoxy-alpha-D-galactopyranosyl)-2-deoxy-1-O-{[({[(2Z,6Z,10Z,14Z,18Z,22Z,26Z,30Z,34E,38E)-3,7,11,15,19,23,27,31,35,39,43-undecamethyltetratetraconta-2,6,10,14,18,22,26,30,34,38,42-undecaen-1-yl]oxy}phosphinato)oxy]phosphinato}-alpha-D-galactopyranose + H+ + UDP | several | 2.4.1.306 | - | -
RXN-14561 | UDP-D-galactopyranose + 2-acetamido-3-O-(2-acetamido-2-deoxy-alpha-D-galactopyranosyl)-2-deoxy-1-O-{[({[(2Z,6Z,10Z,14Z,18Z,22Z,26Z,30Z,34E,38E)-3,7,11,15,19,23,27,31,35,39,43-undecamethyltetratetraconta-2,6,10,14,18,22,26,30,34,38,42-undecaen-1-yl]oxy}phosphinato)oxy]phosphinato}-alpha-D-galactopyranose → beta-D-Gal-(1->3)-alpha-D-GalNAc-(1->3)-alpha-D-GalNAc-PP-Und + H+ + UDP | several | 2.4.1.122 | - | -
RXN-14562 | GDP-L-Fuc + beta-D-Gal-(1->3)-alpha-D-GalNAc-(1->3)-alpha-D-GalNAc-PP-Und → alpha-L-Fuc-(1->2)-beta-D-Gal-(1->3)-alpha-D-GalNAc-(1->3)-alpha-D-GalNAc-PP-Und + GDP + H+ | several | 2.4.1.308 | - | -
RXN-14563 | UDP-D-galactopyranose + alpha-L-Fuc-(1->2)-beta-D-Gal-(1->3)-alpha-D-GalNAc-(1->3)-alpha-D-GalNAc-PP-Und → alpha-D-Gal-(1->3)-(alpha-L-Fuc-(1->2))-beta-D-Gal-(1->3)-alpha-D-GalNAc-(1->3)-alpha-D-GalNAc-PP-Und + H+ + UDP | several | 2.4.1.309 | - | -

Subsystem: Escherichia coli serotype O86 O-antigen biosynthesis